MetaCyc:5-aminoimidazole ribonucleotide biosynthesis I in an organism or community that the file does not name
Subsystem of Model Exported from COBRA Toolbox (emilpaulitz/PCM), a genome-scale metabolic model of an organism or community that the file does not name. It holds 9 reactions and 6 genes.

1. FGAM_L-glutamate amido-ligase, EC 6.3.5.3
   H2O, water + Adenosine 5-triphosphate + Glutamine + 5-phosphoribosyl-formylglycinamide + 713.483 prot_G00357 => Adenosine 5-diphosphate + Orthophosphate + Glutamate + H+, proton + 5-phosphoribosyl-N-formyl glycineamidine  (chloroplast)
   Genes: ATBay_0_1G66930

2. 5-phosphoribosylamine:diphosphate phospho-alpha-D-ribosyltransferase (glutamate-amidating), EC 2.4.2.14
   Diphosphate, Pyrophosphate + Glutamate + 5-phospho-beta-D-ribosylaminium + 0.00688849 prot_G00429 => H2O, water + Glutamine + 5-Phosphoribosyl 1-pyrophosphate  (chloroplast)
   Genes: ATBay_0_2G16790

3. 5-phosphoribosylamine:diphosphate phospho-alpha-D-ribosyltransferase (glutamate-amidating) (reversible), EC 2.4.2.14
   H2O, water + Glutamine + 5-Phosphoribosyl 1-pyrophosphate + 0.00688849 prot_G00429 => Diphosphate, Pyrophosphate + Glutamate + 5-phospho-beta-D-ribosylaminium  (chloroplast)
   Genes: ATBay_0_2G16790

4. 5-phosphoribosylamine:diphosphate phospho-alpha-D-ribosyltransferase (glutamate-amidating), EC 2.4.2.14
   Diphosphate, Pyrophosphate + Glutamate + 5-phospho-beta-D-ribosylaminium + 0.00679554 prot_G01032 => H2O, water + Glutamine + 5-Phosphoribosyl 1-pyrophosphate  (chloroplast)
   Genes: ATBay_0_4G41820

5. 5-phosphoribosylamine:diphosphate phospho-alpha-D-ribosyltransferase (glutamate-amidating) (reversible), EC 2.4.2.14
   H2O, water + Glutamine + 5-Phosphoribosyl 1-pyrophosphate + 0.00679554 prot_G01032 => Diphosphate, Pyrophosphate + Glutamate + 5-phospho-beta-D-ribosylaminium  (chloroplast)
   Genes: ATBay_0_4G41820

6. 5-phosphoribosylamine:diphosphate phospho-alpha-D-ribosyltransferase (glutamate-amidating), EC 2.4.2.14
   Diphosphate, Pyrophosphate + Glutamate + 5-phospho-beta-D-ribosylaminium + 0.00646808 prot_G01138 => H2O, water + Glutamine + 5-Phosphoribosyl 1-pyrophosphate  (chloroplast)
   Genes: ATBay_0_4G45840

7. 5-phosphoribosylamine:diphosphate phospho-alpha-D-ribosyltransferase (glutamate-amidating) (reversible), EC 2.4.2.14
   H2O, water + Glutamine + 5-Phosphoribosyl 1-pyrophosphate + 0.00646808 prot_G01138 => Diphosphate, Pyrophosphate + Glutamate + 5-phospho-beta-D-ribosylaminium  (chloroplast)
   Genes: ATBay_0_4G45840

8. PRAM_GAR lygase, EC 6.3.4.13
   Adenosine 5-triphosphate + Glycine + 5-phospho-beta-D-ribosylaminium + 1.86004 prot_G00034 => Adenosine 5-diphosphate + Orthophosphate + H+, proton + 5-phosphoribosylglycineamide  (chloroplast)
   Genes: ATBay_0_1G18770

9. 2-Formamido-5-phospo-ribosyl acetamide cyclo-ligase, EC 6.3.3.1
   Adenosine 5-triphosphate + 5-phosphoribosyl-N-formyl glycineamidine + 2.3798 prot_G00809 => Adenosine 5-diphosphate + Orthophosphate + H+, proton + 5-Aminoimidazole ribonucleotide  (chloroplast)
   Genes: ATBay_0_3G50840